AUG15_reduced_model_CF_WT_P4_Bio141 (LewisLabUCSD/iCHO3K): GLYCEROLIPID METABOLISM
Organism: an organism or community that the file does not name
8 reactions and 20 genes.

1. 1-acylglycerol-3-phosphate O-acyltransferase 1
   rtotal2coa c + lysophosphatidic acid → CoA + phosphatidate(2-)  (cytosol)
   Genes: Agpat1 or Agpat2 or Agpat3 or Agpat4 or Agpat5 or Gpat4

2. phosphatidic acid phosphatase
   h2o + phosphatidate(2-) → phosphate + Diacylglycerol  (cytosol)
   Genes: Plpp3 or Plpp1 or Plpp2 or Plpp5

3. diacylglycerol acyltransferase
   Diacylglycerol + rtotal3coa c → CoA + triglyceride  (cytosol)
   Genes: Dgat2 or Dgat1

4. Triacylglycerol Lipase
   h2o + triglyceride → H+ + Diacylglycerol + r total 3 position  (cytosol)
   Genes: Lpl or Pnpla3 or Pnpla2

5. dihydroxyacetone phosphate acyltransferase
   dihydroxyacetone phosphate + rtotalcoa c → CoA + Dihydroxyacetone phosphate acyl ester  (cytosol)
   Genes: Gnpat

6. Acylglycerol Lipase
   h2o + monoacylglycerol 2 → H+ + glycerol + r total 2 position  (cytosol)
   Genes: Lipe

7. Glyceraldehyde oxidoreductase (NADP)
   NADP+ + glycerol ⇌ H+ + NADPH + d-glyceraldehyde  (cytosol)
   Genes: Akr1a1 or Akr1b1 or Akr1b8

8. Triacylglycerol Lipase, extracellular
   h2o + triglyceride → H+ + Diacylglycerol + r total 3 position  (extracellular space)
   Genes: Lpl or Lipe